Pathway: RNA degradation - Acidovorax sp. RAC01
KEGG pathway acra03018
Organism: Acidovorax sp. RAC01 (Prokaryotes > Bacteria > Betaproteobacteria > Acidovorax)
Genes are placed on KEGG's reference pathway by orthology. The organism may not use every step.
Class: Genetic Information Processing > Folding, sorting and degradation

## Genes
- BSY15_684: NUDIX domain protein [K08311; EC 3.6.1.-]
- BSY15_2585: ribonuclease, Rne/Rng family domain protein [K08300; EC 3.1.26.12]
- eno (BSY15_2746): phosphopyruvate hydratase [K01689; EC 4.2.1.11]
- pnp (BSY15_2685): polyribonucleotide nucleotidyltransferase [K00962; EC 2.7.7.8]
- BSY15_4102: DEAD/DEAH box helicase family protein [K11927; EC 5.6.2.7]
- BSY15_499: DEAD/DEAH box helicase family protein [K11927; EC 5.6.2.7]
- BSY15_4152: DEAD/DEAH box helicase family protein [K11927; EC 5.6.2.7]
- rnr (BSY15_2876): ribonuclease R [K12573; EC 3.1.13.1]
- recQ (BSY15_1613): ATP-dependent DNA helicase RecQ [K03654; EC 5.6.2.4]
- BSY15_2458: DEAD/DEAH box helicase family protein [K03654; EC 5.6.2.4]
- rho (BSY15_2924): transcription termination factor Rho [K03628]
- dnaK (BSY15_2642): chaperone protein DnaK [K04043]
- groL (BSY15_784): chaperonin GroL [K04077; EC 5.6.1.7]
- hfq (BSY15_2822): RNA chaperone Hfq [K03666]
- ppk1 (BSY15_2910): polyphosphate kinase 1 [K00937; EC 2.7.4.1]
- ppk2 (BSY15_464): polyphosphate kinase 2 [K22468; EC 2.7.4.34]
- ppk2 (BSY15_893): polyphosphate kinase 2 [K22468; EC 2.7.4.34]
- pcnB (BSY15_452): poly(A) polymerase family protein [K00970; EC 2.7.7.19]
